One subsystem of bin53.mdl (vicru93/Community-scale-metabolic-modelling-in-AD), a genome-scale metabolic model of an organism or community that the file does not name: 16 reactions and 33 genes.
The model file names no subsystems; reactions are grouped by the subsystem or pathway that their identifiers have in BiGG, VMH, KEGG or MetaCyc, so a group may be only a fragment of its pathway.

1. ATP:L-aspartate 4-phosphotransferase, EC 2.7.2.4
   ATP + L-Aspartate <-> ADP + 4-Phospho-L-aspartate  (cytosol)
   Genes: bin53.fa_assembly.RAST.CDS.1735_mRNA and bin53.fa_assembly.RAST.CDS.1735

2. L-Aspartate-4-semialdehyde:NADP+ oxidoreductase (phosphorylating), EC 1.2.1.11
   NADPH + H+ + 4-Phospho-L-aspartate -> NADP + Phosphate + L-Aspartate4-semialdehyde  (cytosol)
   Genes: bin53.fa_assembly.RAST.CDS.838_mRNA and bin53.fa_assembly.RAST.CDS.838

3. L-Homoserine:NAD+ oxidoreductase, EC 1.1.1.3
   NAD + L-Homoserine <-> NADH + H+ + L-Aspartate4-semialdehyde  (cytosol)
   Genes: bin53.fa_assembly.RAST.CDS.357_mRNA and bin53.fa_assembly.RAST.CDS.1112_mRNA and bin53.fa_assembly.RAST.CDS.357 and bin53.fa_assembly.RAST.CDS.1544 and bin53.fa_assembly.RAST.CDS.1112 and bin53.fa_assembly.RAST.CDS.1544_mRNA

4. L-Homoserine:NADP+ oxidoreductase, EC 1.1.1.3
   NADP + L-Homoserine <-> NADPH + H+ + L-Aspartate4-semialdehyde  (cytosol)
   Genes: bin53.fa_assembly.RAST.CDS.357_mRNA and bin53.fa_assembly.RAST.CDS.1112_mRNA and bin53.fa_assembly.RAST.CDS.357 and bin53.fa_assembly.RAST.CDS.1544 and bin53.fa_assembly.RAST.CDS.1112 and bin53.fa_assembly.RAST.CDS.1544_mRNA

5. ATP:(R)-glycerate 3-phosphotransferase, EC 2.7.1.31
   ATP + Glycerate -> ADP + H+ + 3-Phosphoglycerate  (cytosol)
   Genes: bin53.fa_assembly.RAST.CDS.1054 and bin53.fa_assembly.RAST.CDS.1054_mRNA

6. 3-Phospho-D-glycerate:NAD+ 2-oxidoreductase, EC 1.1.1.95
   NAD + 3-Phosphoglycerate <-> NADH + H+ + 3-Phosphonooxypyruvate  (cytosol)
   Genes: bin53.fa_assembly.RAST.CDS.1453 and bin53.fa_assembly.RAST.CDS.559 and bin53.fa_assembly.RAST.CDS.1860_mRNA and bin53.fa_assembly.RAST.CDS.1860 and bin53.fa_assembly.RAST.CDS.559_mRNA and bin53.fa_assembly.RAST.CDS.1453_mRNA

7. 3-Phosphoserine:2-oxoglutarate aminotransferase, EC 2.6.1.52
   2-Oxoglutarate + phosphoserine <-> L-Glutamate + 3-Phosphonooxypyruvate  (cytosol)
   Genes: bin53.fa_assembly.RAST.CDS.1861_mRNA and bin53.fa_assembly.RAST.CDS.1861

8. 5,10-Methylenetetrahydrofolate:glycine hydroxymethyltransferase, EC 2.1.2.1
   H2O + Glycine + 5-10-Methylenetetrahydrofolate <-> L-Serine + Tetrahydrofolate  (cytosol)
   Genes: bin53.fa_assembly.RAST.CDS.1902_mRNA and bin53.fa_assembly.RAST.CDS.1902

9. L-serine ammonia-lyase, EC 4.3.1.17, 4.3.1.19
   L-Serine -> NH3 + Pyruvate  (cytosol)
   Genes: bin53.fa_assembly.RAST.CDS.1406 and bin53.fa_assembly.RAST.CDS.1406_mRNA and bin53.fa_assembly.RAST.CDS.1405_mRNA and bin53.fa_assembly.RAST.CDS.1405

10. D-Glycerate:NADP+ 2-oxidoreductase, EC 1.1.1.81, 1.1.1.79
   NADP + Glycerate <-> NADPH + H+ + Hydroxypyruvate  (cytosol)
   Genes: bin53.fa_assembly.RAST.CDS.1842

11. D-Glycerate:NAD+ 2-oxidoreductase, EC 1.1.1.81, 1.1.1.29, 1.1.1.26
   NAD + Glycerate <-> NADH + H+ + Hydroxypyruvate  (cytosol)
   Genes: bin53.fa_assembly.RAST.CDS.1842

12. O-phospho-L-homoserine phosphate-lyase (adding water;L-threonine-forming), EC 4.2.3.1, 4.2.99.2
   H2O + O-Phospho-L-homoserine -> Phosphate + L-Threonine  (cytosol)
   Genes: bin53.fa_assembly.RAST.CDS.3 and bin53.fa_assembly.RAST.CDS.3_mRNA

13. L-threonine ammonia-lyase (2-oxobutanoate-forming), EC 4.3.1.19
   L-Threonine -> NH3 + 2-Oxobutyrate  (cytosol)

14. glycine:lipoylprotein oxidoreductase (decarboxylating and acceptor-aminomethylating), EC 1.4.4.2
   Glycine + H+ + Lipoylprotein -> CO2 + S-Aminomethyldihydrolipoylprotein  (cytosol)
   Genes: (bin53.fa_assembly.RAST.CDS.988 and bin53.fa_assembly.RAST.CDS.988_mRNA) or (bin53.fa_assembly.RAST.CDS.989_mRNA and bin53.fa_assembly.RAST.CDS.989)

15. Succinyl-CoA:glycine C-succinyl-transferase(decarboxylating), EC 2.3.1.37
   Glycine + H+ + Succinyl-CoA -> CoA + CO2 + 5-Aminolevulinate  (cytosol)

16. L-threonine acetaldehyde-lyase (glycine-forming), EC 4.1.2.5
   Glycine + Acetaldehyde -> L-Threonine  (cytosol)

Subsystem: Glycine, serine and threonine metabolism